One subsystem of results_no_weight_file (opencobra/cobratoolbox), a genome-scale metabolic model of Escherichia coli str. K-12 substr. MG1655: 6 reactions and 8 genes.

reaction | equation | compartment | EC | gene rule | PMID
Glycolaldehyde dehydrogenase | Glycolaldehyde + H2O + Nicotinamide adenine dinucleotide → Glycolate + 2 H+ + Nicotinamide adenine dinucleotide - reduced | cytosol | 1.2.1.21 | aldA | -
formyltetrahydrofolate deformylase | 10-Formyltetrahydrofolate + H2O → Formate + H+ + 5,6,7,8-Tetrahydrofolate | cytosol | 3.5.1.10 | purU | -
Glycine Cleavage System | Glycine + Nicotinamide adenine dinucleotide + 5,6,7,8-Tetrahydrofolate → CO2 + 5,10-Methylenetetrahydrofolate + Nicotinamide adenine dinucleotide - reduced + Ammonium | cytosol | 1.4.4.2, 1.8.1.4, 2.1.2.10 | (lpd) and (gcvP) and (gcvT) and (gcvH) | -
methylenetetrahydrofolate dehydrogenase (NADP) | 5,10-Methylenetetrahydrofolate + Nicotinamide adenine dinucleotide phosphate ⇌ 5,10-Methenyltetrahydrofolate + Nicotinamide adenine dinucleotide phosphate - reduced | cytosol | 1.5.1.5 | folD | -
methenyltetrahydrofolate cyclohydrolase | H2O + 5,10-Methenyltetrahydrofolate ⇌ 10-Formyltetrahydrofolate + H+ | cytosol | 1.5.1.15, 3.5.4.9 | folD | -
5,10-methylenetetrahydrofolate reductase (NADH) | 2 H+ + 5,10-Methylenetetrahydrofolate + Nicotinamide adenine dinucleotide - reduced → 5-Methyltetrahydrofolate + Nicotinamide adenine dinucleotide | cytosol | 1.5.1.20 | metF | -

Subsystem: Folate Metabolism